L-methionine biosynthesis II (plants) in an organism or community that the file does not name
Subsystem of filtered-Reactions.tbl (DriesClose/Validation-PaRMMoSaHN), a genome-scale metabolic model of an organism or community that the file does not name. It holds 16 reactions and 2 genes.

1. L-Cystine L-Cysteine-lyase (deaminating), EC 4.4.1.1, 4.2.1.15
   H2O + L-Cystine <=> Pyruvate + NH3 + Thiocysteine  (cytosol)
   Genes: BPNJPA_09045 or BPNJPA_14750

2. O-Acetylhomoserine succinate-lyase (adding cysteine), EC 2.5.1.48
   Selenocysteine + O-Acetylhomoserine <=> H+ + Acetate + Selenocystathionine  (cytosol)
   Genes: BPNJPA_09045 or BPNJPA_14750

3. O-Acetyl-L-homoserine succinate-lyase (adding cysteine), EC 2.5.1.48
   O-Acetyl-L-homoserine + L-Cysteine <=> H+ + Acetate + Cystathionine  (cytosol)
   Genes: BPNJPA_09045 or BPNJPA_14750

4. Cystathionine L-homocysteine-lyase (deaminating), EC 4.4.1.13, 4.4.1.6, 4.4.1.8
   H2O + Cystathionine => Pyruvate + NH3 + Homocysteine  (cytosol)
   Genes: BPNJPA_14750

5. O4-succinyl-L-homoserine:hydrogen sulfide S-(3-amino-3-carboxypropyl)transferase, EC 2.5.1.48
   H2S + O-Succinyl-L-homoserine <=> Homocysteine + Succinate  (cytosol)
   Genes: BPNJPA_09045 or BPNJPA_14750

6. O-Succinyl-L-homoserine succinate-lyase (adding cysteine), EC 2.5.1.48
   H+ + Cystathionine + Succinate <=> L-Cysteine + O-Succinyl-L-homoserine  (cytosol)
   Genes: BPNJPA_09045 or BPNJPA_14750

7. L-Cysteine hydrogen-sulfide-lyase (deaminating; pyruvate-forming), EC 4.4.1.1, 4.2.1.15
   H2O + L-Cysteine => Pyruvate + H+ + NH3 + H2S  (cytosol)
   Genes: BPNJPA_09045 or BPNJPA_14750

8. O-Succinyl-L-homoserine succinate-lyase (adding cysteine), EC 2.5.1.48
   L-Cysteine + O-Succinyl-L-homoserine <=> H+ + Succinate + (2R)-2-azaniumyl-4-{[(2R)-2-azaniumyl-2-carboxylatoethyl]sulfanyl}butanoate  (cytosol)
   Genes: BPNJPA_09045 or BPNJPA_14750

9. O4-succinyl-L-homoserine:L-selenocysteine Se-(3-amino-3-carboxypropyl)transferase, EC 2.5.1.48
   Selenocysteine + O-Succinylhomoserine <=> H+ + Succinate + Selenocystathionine  (cytosol)
   Genes: BPNJPA_09045 or BPNJPA_14750

10. Selenocystathionine L-homocysteine-lyase (deaminating), EC 4.4.1.13, 4.4.1.6, 4.4.1.8
   H2O + Selenocystathionine => Pyruvate + NH3 + Selenohomocysteine  (cytosol)
   Genes: BPNJPA_14750

11. O-phosphorylhomoserine:selenocysteine Se-(3-amino-3-carboxypropyl)transferase, EC 2.5.1.48
   Selenocysteine + O-Phosphorylhomoserine <=> H+ + Phosphate + Selenocystathionine  (cytosol)
   Genes: BPNJPA_09045 or BPNJPA_14750

12. L-cystathionine L-homocysteine-lyase (deaminating; pyruvate-forming), EC 4.4.1.13, 4.4.1.6, 4.4.1.8
   H2O + (2R)-2-azaniumyl-4-{[(2R)-2-azaniumyl-2-carboxylatoethyl]sulfanyl}butanoate => Pyruvate + NH3 + Homocysteine  (cytosol)
   Genes: BPNJPA_14750

13. O-succinylhomoserine lyase (methanethiol), EC 2.5.1.48
   MTTL + O-Succinyl-L-homoserine => H+ + L-Methionine + Succinate  (cytosol)
   Genes: BPNJPA_09045 or BPNJPA_14750

14. S-Alkyl-L-cysteine alkylthiol-lyase (deaminating), EC 4.4.1.13, 4.4.1.6, 4.4.1.8
   H+ + H2O + S-Alkyl-L-cysteine => Pyruvate + NH3 + Alkyl thiol  (cytosol)
   Genes: BPNJPA_14750

15. RS-CH2-CH(NH3+)COO- thiol-lyase (deaminating), EC 4.4.1.13, 4.4.1.6, 4.4.1.8
   H+ + H2O + S-Aryl-L-cysteine => Pyruvate + NH3 + RSH  (cytosol)
   Genes: BPNJPA_14750

16. O-phosphorylhomoserine:selenocysteine Se-(3-amino-3-carboxypropyl)transferase, EC 2.5.1.48
   O-Phospho-L-homoserine + Selenocysteine => Phosphate + Selenocystathionine  (cytosol)
   Genes: BPNJPA_09045 or BPNJPA_14750

Genes: BPNJPA_09045, BPNJPA_14750